Model Exported from COBRA Toolbox (hongzhonglu/yeast_GEM_multi_omics_analysis): Arginine biosynthesis
Organism: Saccharomyces cerevisiae S288C
10 reactions and 8 genes.

reaction | equation | compartment | EC | gene rule | PMID
acetylglutamate kinase | ATP + N-acetyl-L-glutamate -> ADP + N-acetyl-L-gamma-glutamyl phosphate | cytoplasm | - | ARG56 | -
N-acetyl-g-glutamyl-phosphate reductase | H+ + N-acetyl-L-gamma-glutamyl phosphate + NADPH -> 2-acetamido-5-oxopentanoate + NADP(+) + phosphate | cytoplasm | - | ARG56 | -
acteylornithine transaminase | 2-acetamido-5-oxopentanoate + L-glutamate -> 2-oxoglutarate + N(2)-acetyl-L-ornithine | cytoplasm | - | ARG8 | -
ornithine transacetylase | L-glutamate + N(2)-acetyl-L-ornithine -> N-acetyl-L-glutamate + ornithine | cytoplasm | - | ARG7 | -
allophanate hydrolase | 3 H+ + H2O + urea-1-carboxylic acid -> 2 ammonium + 2 CO2 | cytoplasm | - | DUR12 | -
arginase | H2O + L-arginine -> ornithine + urea | cytoplasm | - | CAR1 | -
ornithine carbamoyltransferase | carbamoyl phosphate + ornithine -> H+ + L-citrulline + phosphate | cytoplasm | - | ARG3 | -
argininosuccinate synthase | ATP + L-aspartate + L-citrulline <-> (N(omega)-L-arginino)succinic acid + AMP + diphosphate + H+ | cytoplasm | - | ARG1 | -
argininosuccinate lyase | (N(omega)-L-arginino)succinic acid <-> fumarate + L-arginine | cytoplasm | - | ARG4 | -
urea carboxylase | ATP + bicarbonate + urea -> ADP + H+ + phosphate + urea-1-carboxylic acid | cytoplasm | - | DUR12 | -